Lactobacillus reuteri lpuph (Tjmoutinho/Lactobacillus): Riboflavin metabolism
Organism: Limosilactobacillus reuteri subsp. murium
3 reactions and 2 genes.
The model file names no subsystems; reactions are grouped by the subsystem or pathway that their identifiers have in BiGG, VMH, KEGG or MetaCyc, so a group may be only a fragment of its pathway.

reaction | equation | compartment | EC | gene rule | PMID
rxn05040_c: D-ribulose 5-phosphate formate-lyase (L-3,4-dihydroxybutan-2-one 4-phosphate-forming) | D-Ribulose5-phosphate → Formate + H+ + 3-4-dihydroxy-2-butanone4-phosphate | cytosol | 4.1.99.12 | 863368_._3_._peg_._1521 | -
rxn00392_c: ATP:riboflavin 5'-phosphotransferase | ATP + Riboflavin ⇌ ADP + FMN + H+ | cytosol | 2.7.1.26 | 863368_._3_._peg_._1791 and 863368_._3_._peg_._1791 | -
rxn00122_c: ATP:FMN adenylyltransferase | ATP + FMN → PPi + FAD | cytosol | 2.7.7.2 | 863368_._3_._peg_._1791 and 863368_._3_._peg_._1791 | -